Tryptophan metabolism - Actinomyces sp. oral taxon 414
KEGG pathway acq00380
Organism: Actinomyces sp. oral taxon 414 (Prokaryotes > Bacteria > Actinomycetota > Actinomyces)
Derived from the reference map by orthology, which does not show that the pathway is active here.
Class: Metabolism > Amino acid metabolism

Reactions
- (Indol-3-yl)acetamide => Indole-3-acetate. (Indol-3-yl)acetamide + H2O <=> Indole-3-acetate + Ammonia (R03096, EC 3.5.1.4). Catalysed by amidase: AM609_11145.
- 2-Oxoadipate => Glutaryl-CoA. 2-Oxoadipate + CoA + NAD+ <=> Glutaryl-CoA + CO2 + NADH + H+ (R01933, EC 1.2.1.-). Catalysed by dihydrolipoyl dehydrogenase: AM609_07300.
